# Metabolic pathways - Herminiimonas arsenicoxydans (part 6 of 7)
KEGG pathway har01100
Organism: Herminiimonas arsenicoxydans (Prokaryotes > Bacteria > Betaproteobacteria > Herminiimonas)
The steps and any description are KEGG's general ones. This genome's genes are matched to them by orthology.

Further reactions
- Glyoxylate <=> Glycolate. Glycolate + Acceptor <=> Glyoxylate + Reduced acceptor (R00476, EC 1.1.99.14). Catalysed by glycolate dehydrogenase FAD-linked subunit: glcD; glycolate dehydrogenase FAD-binding subunit: glcE; glycolate dehydrogenase iron-sulfur subunit: glcF.
- L-Serine + Glyoxylate <=> Glycine + Hydroxypyruvate. L-Serine + Pyruvate <=> Hydroxypyruvate + L-Alanine (R00585, EC 2.6.1.51). Catalysed by alanine-glyoxylate transaminase / serine-glyoxylate transaminase / serine-pyruvate transaminase: sgaA.
- Hydroxypyruvate <=> 2-Hydroxy-3-oxopropanoate (R01394, EC 5.3.1.22). Catalysed by hydroxypyruvate isomerase: hyi (HEAR0333).
- D-Threonine <=> Glycine. D-Threonine <=> Glycine + Acetaldehyde (R08195, EC 4.1.2.42). Catalysed by D-threonine aldolase: HEAR2724.
- Pyruvate <=> (S)-Lactate. (S)-Lactate + 2 Ferricytochrome c <=> Pyruvate + 2 Ferrocytochrome c + 2 H+ (R00196, EC 1.1.2.3). Catalysed by L-lactate dehydrogenase (cytochrome): lldD (HEAR1710).
- Acetate <=> Acetyl adenylate. ATP + Acetate <=> Diphosphate + Acetyl adenylate (R00316, EC 6.2.1.1). Catalysed by acetyl-CoA synthetase: acsA.
- Acetyl adenylate <=> Acetyl-CoA. Acetyl adenylate + CoA <=> AMP + Acetyl-CoA (R00236, EC 6.2.1.1). Catalysed by acetyl-CoA synthetase: acsA.
- Pyruvate <=> Acetyl-CoA. Pyruvate + CoA + NAD+ <=> Acetyl-CoA + CO2 + NADH + H+ (R00209, EC 1.2.1.104). Catalysed by pyruvate dehydrogenase E1 component: aceE (HEAR0746); dihydrolipoyl dehydrogenase: lpdA, odhL, HEAR3352; pyruvate dehydrogenase E2 component (dihydrolipoyllysine-residue acetyltransferase): pdhB (HEAR0747).
- Pyruvate <=> L-Cysteine. L-Cysteine + H2O <=> Hydrogen sulfide + Pyruvate + Ammonia (R00782, EC 4.4.1.13). Catalysed by cysteine-S-conjugate beta-lyase: HEAR1919.
- L-Cystine <=> Thiocysteine. L-Cystine + H2O <=> Pyruvate + Ammonia + Thiocysteine (R02408, EC 4.4.1.13). Catalysed by cysteine-S-conjugate beta-lyase: HEAR1919.
- Pyruvate <=> D-Alanine. D-Alanine + 2-Oxoglutarate <=> Pyruvate + D-Glutamate (R01148, EC 2.6.1.21). Catalysed by D-alanine transaminase: HEAR3000.
- D-Alanine <=> D-Alanyl-D-alanine. ATP + 2 D-Alanine <=> ADP + Orthophosphate + D-Alanyl-D-alanine (R01150, EC 6.3.2.4). Catalysed by D-alanine-D-alanine ligase: ddlB (HEAR2809).
- Pyruvate <=> D-Alanine. D-Amino acid + Pyruvate <=> 2-Oxo acid + D-Alanine (R01344, EC 2.6.1.21). Catalysed by D-alanine transaminase: HEAR3000.
- Pyruvate <=> Mercaptopyruvate. Mercaptopyruvate + Thioredoxin <=> Hydrogen sulfide + Pyruvate + Thioredoxin disulfide (R03105, EC 2.8.1.2). Catalysed by thiosulfate/3-mercaptopyruvate sulfurtransferase: HEAR0273.
- L-Cysteine + [Enzyme]-cysteine <=> [Enzyme]-S-sulfanylcysteine. [Enzyme]-cysteine + L-Cysteine <=> [Enzyme]-S-sulfanylcysteine + L-Alanine (R07460, EC 2.8.1.7). Catalysed by cysteine desulfurase: iscS (HEAR2239).
- Phosphoenolpyruvate <=> Pyruvate. Nucleoside triphosphate + Pyruvate <=> NDP + Phosphoenolpyruvate (R02320, EC 2.7.1.40). Catalysed by pyruvate kinase: pyk.
- Oxaloacetate <=> L-Aspartate. L-Aspartate + H2O + Oxygen <=> Oxaloacetate + Ammonia + Hydrogen peroxide (R00357, EC 1.4.3.16). Catalysed by L-aspartate oxidase: nadB.
- 2-Oxoglutarate <=> Succinyl-CoA. 2-Oxoglutarate + CoA + NAD+ <=> Succinyl-CoA + CO2 + NADH + H+ (R08549, EC 1.2.1.105). Catalysed by 2-oxoglutarate dehydrogenase E1 component: sucA; dihydrolipoyl dehydrogenase: lpdA, odhL, HEAR3352; 2-oxoglutarate dehydrogenase E2 component (dihydrolipoamide succinyltransferase): sucB.
- 2-Methylprop-2-enoyl-CoA <=> (S)-3-Hydroxyisobutyryl-CoA. 2-Methylprop-2-enoyl-CoA + H2O <=> (S)-3-Hydroxyisobutyryl-CoA (R04224, EC 4.2.1.17). Catalysed by enoyl-CoA hydratase: ech.
- (S)-Methylmalonate semialdehyde <=> Propanoyl-CoA. (S)-Methylmalonate semialdehyde + CoA + NAD+ <=> Propanoyl-CoA + CO2 + NADH + H+ (R00935, EC 1.2.1.27). Catalysed by malonate-semialdehyde dehydrogenase (acetylating) / methylmalonate-semialdehyde dehydrogenase: mmsA.
- (S)-Methylmalonate semialdehyde <=> L-3-Aminoisobutanoate. L-Alanine + (S)-Methylmalonate semialdehyde <=> Pyruvate + L-3-Aminoisobutanoate (R04187, EC 2.6.1.18). Catalysed by beta-alanine--pyruvate transaminase: aptA.
- (9Z,12Z,15Z)-Octadecatrienoic acid <=> Phosphatidylcholine. Phosphatidylcholine + H2O <=> 2-Acyl-sn-glycero-3-phosphocholine + (9Z,12Z,15Z)-Octadecatrienoic acid (R07860, EC 3.1.1.32). Catalysed by cGAMP-activated phospholipase: HEAR2202.
- D-Phenylalanine <=> Phenylpyruvate. D-Phenylalanine + H2O + Quinone <=> Phenylpyruvate + Ammonia + Hydroquinone (R01374, EC 1.4.5.1). Catalysed by D-amino-acid dehydrogenase: HEAR0360, dadA1 (HEAR0740), dadA2 (HEAR1744).
- D-Phenylalanine <=> Phenylpyruvate. D-Phenylalanine + 2-Oxoglutarate <=> Phenylpyruvate + D-Glutamate (R01582, EC 2.6.1.21). Catalysed by D-alanine transaminase: HEAR3000.
- 3-Fumarylpyruvate <=> Fumarate + Pyruvate. 3-Fumarylpyruvate + H2O <=> Fumarate + Pyruvate (R01085, EC 3.7.1.20). Catalysed by fumarylpyruvate hydrolase: HEAR0851, HEAR1199.
- Itaconate <=> Itaconyl-CoA. ATP + Itaconate + CoA <=> ADP + Orthophosphate + Itaconyl-CoA (R02404, EC 6.2.1.5). Catalysed by succinyl-CoA synthetase alpha subunit: sucD; succinyl-CoA synthetase beta subunit: sucC.
- GTP <=> Guanosine 3'-diphosphate 5'-triphosphate. ATP + GTP <=> AMP + Guanosine 3'-diphosphate 5'-triphosphate (R00429, EC 2.7.6.5). Catalysed by GTP pyrophosphokinase: relA (HEAR1802); GTP diphosphokinase / guanosine-3',5'-bis(diphosphate) 3'-diphosphatase: spoT (HEAR2132).
- Guanosine 3'-diphosphate 5'-triphosphate <=> Guanosine 3',5'-bis(diphosphate). Guanosine 3'-diphosphate 5'-triphosphate + H2O <=> Guanosine 3',5'-bis(diphosphate) + Orthophosphate (R03409, EC 3.6.1.11, 3.6.1.40). Catalysed by exopolyphosphatase / guanosine-5'-triphosphate,3'-diphosphate pyrophosphatase: HEAR1096.
- Guanosine 3',5'-bis(diphosphate) <=> GDP. Guanosine 3',5'-bis(diphosphate) + H2O <=> GDP + Diphosphate (R00336, EC 3.1.7.2). Catalysed by GTP diphosphokinase / guanosine-3',5'-bis(diphosphate) 3'-diphosphatase: spoT.
- GDP <=> GTP. GTP + Pyruvate <=> GDP + Phosphoenolpyruvate (R00430, EC 2.7.1.40). Catalysed by pyruvate kinase: pyk.
- GTP <=> 3',5'-Cyclic GMP. GTP <=> 3',5'-Cyclic GMP + Diphosphate (R00434, EC 4.6.1.1). Catalysed by adenylate cyclase: HEAR1785.
- Xanthosine 5'-phosphate <=> Xanthosine. Xanthosine 5'-phosphate + H2O <=> Xanthosine + Orthophosphate (R02719, EC 3.1.3.5). Catalysed by 5'-nucleotidase: HEAR0649, HEAR1476; 5'/3'-nucleotidase: surE.
- Xanthosine <=> Xanthine. Xanthosine + Orthophosphate <=> Xanthine + alpha-D-Ribose 1-phosphate (R02297, EC 2.4.2.1). Catalysed by purine/pyrimidine-nucleoside phosphorylase: HEAR0870.
- dGTP <=> dGMP. dGTP + H2O <=> dGMP + Diphosphate (R01855, EC 3.6.1.-). Catalysed by XTP/dITP diphosphohydrolase: HEAR2125.
- dGTP <=> Deoxyguanosine. dGTP + H2O <=> Deoxyguanosine + Triphosphate (R01856, EC 3.1.5.1). Catalysed by dGTPase: HEAR3119.
- Deoxyguanosine <=> dGMP. dGMP + H2O <=> Deoxyguanosine + Orthophosphate (R01968, EC 3.1.3.5). Catalysed by 5'-nucleotidase: HEAR0649, HEAR1476; 5'/3'-nucleotidase: surE.
- GTP <=> dGTP. GTP + Formate <=> dGTP + CO2 + H2O (R11633, EC 1.1.98.6). Catalysed by ribonucleoside-triphosphate reductase (formate): nrdD (HEAR1672).
- Dihydrofolate <=> Folate. Dihydrofolate + NAD+ <=> Folate + NADH + H+ (R02235, EC 1.5.1.3). Catalysed by dihydrofolate reductase: folA.
- Folate <=> Tetrahydrofolate. Tetrahydrofolate + 2 NAD+ <=> Folate + 2 NADH + 2 H+ (R00937, EC 1.5.1.3). Catalysed by dihydrofolate reductase: folA.
- Tetrahydrofolate <=> 10-Formyltetrahydrofolate. 10-Formyltetrahydrofolate + H2O <=> Formate + Tetrahydrofolate (R00944, EC 3.5.1.10). Catalysed by formyltetrahydrofolate deformylase: purU (HEAR0993).
- Folinic acid <=> 5,10-Methenyltetrahydrofolate. ATP + Folinic acid + H+ <=> ADP + Orthophosphate + 5,10-Methenyltetrahydrofolate (R02301, EC 6.3.3.2). Catalysed by 5-formyltetrahydrofolate cyclo-ligase: HEAR2947.
- Tetrahydrofolate <=> 10-Formyltetrahydrofolate. L-Methionyl-tRNA + 10-Formyltetrahydrofolate <=> Tetrahydrofolate + N-Formylmethionyl-tRNA (R03940, EC 2.1.2.9). Catalysed by methionyl-tRNA formyltransferase: fmt (HEAR0119), HEAR0886.
- Tetrahydrofolate <=> 5,10-Methenyltetrahydrofolate. 5'-Phosphoribosylglycinamide + 5,10-Methenyltetrahydrofolate + H2O <=> 5'-Phosphoribosyl-N-formylglycinamide + Tetrahydrofolate (R04326, EC 2.1.2.2). Catalysed by phosphoribosylglycinamide formyltransferase 1: purN.
- Folate <=> Tetrahydrofolate. Tetrahydrofolate + 2 NADP+ <=> Folate + 2 NADPH + 2 H+ (R00940, EC 1.5.1.3). Catalysed by dihydrofolate reductase: folA.
- Dihydrofolate <=> Folate. Dihydrofolate + NADP+ <=> Folate + NADPH + H+ (R02236, EC 1.5.1.3). Catalysed by dihydrofolate reductase: folA.
- L-Methionine <=> Methanethiol. O-Acetyl-L-homoserine + Methanethiol <=> L-Methionine + Acetate (R00651, EC 2.5.1.49). Catalysed by O-acetylhomoserine (thiol)-lyase: HEAR1230, metY (HEAR1790).
- Thiosulfate <=> Sulfite. Thiosulfate + Cyanide ion <=> Sulfite + Thiocyanate (R01931, EC 2.8.1.1). Catalysed by thiosulfate/3-mercaptopyruvate sulfurtransferase: HEAR0273.
- P1,P4-Bis(5'-adenosyl)tetraphosphate <=> ADP. P1,P4-Bis(5'-adenosyl)tetraphosphate + H2O <=> 2 ADP (R00125, EC 3.6.1.41). Catalysed by bis(5'-nucleosyl)-tetraphosphatase (symmetrical): apaH (HEAR2734).
- AMP <=> Adenine. AMP + H2O <=> Adenine + D-Ribose 5-phosphate (R00182, EC 3.2.2.4). Catalysed by pyrimidine/purine-5'-nucleotide nucleosidase: HEAR1695.
- AMP <=> Adenosine. ATP + Adenosine <=> ADP + AMP (R00185, EC 2.7.1.20). Catalysed by adenosine kinase: pkfB (HEAR2766).
- Adenosine <=> Adenine. Adenosine + Orthophosphate <=> Adenine + alpha-D-Ribose 1-phosphate (R01561, EC 2.4.2.1). Catalysed by purine-nucleoside/S-methyl-5'-thioadenosine phosphorylase / adenosine deaminase: HEAR1925; purine/pyrimidine-nucleoside phosphorylase: HEAR0870.
- ATP <=> 3',5'-Cyclic AMP. ATP <=> 3',5'-Cyclic AMP + Diphosphate (R00089, EC 4.6.1.1). Catalysed by adenylate cyclase: HEAR1785.
- dATP <=> dADP. dATP + Pyruvate <=> dADP + Phosphoenolpyruvate (R01138, EC 2.7.1.40). Catalysed by pyruvate kinase: pyk.
- dADP <=> dAMP. ATP + dAMP <=> ADP + dADP (R01547, EC 2.7.4.3). Catalysed by adenylate kinase: adk.
- dAMP <=> Deoxyadenosine. dAMP + H2O <=> Deoxyadenosine + Orthophosphate (R02088, EC 3.1.3.5). Catalysed by 5'-nucleotidase: HEAR0649, HEAR1476; 5'/3'-nucleotidase: surE.
- ATP <=> dATP. ATP + Formate <=> dATP + CO2 + H2O (R11634, EC 1.1.98.6). Catalysed by ribonucleoside-triphosphate reductase (formate): nrdD.
- Sulfite <=> Sulfate. Sulfite + Quinone + H2O <=> Sulfate + Hydroquinone (R11487, EC 1.8.5.6). Catalysed by sulfite dehydrogenase (quinone) subunit SoeA: HEAR3342; sulfite dehydrogenase (quinone) subunit SoeB: HEAR3343; sulfite dehydrogenase (quinone) subunit SoeC: HEAR3344.
- Cob(I)yrinate a,c diamide <=> Adenosyl cobyrinate a,c diamide. Cob(I)yrinate a,c diamide + ATP <=> Adenosyl cobyrinate a,c diamide + Triphosphate (R05220, EC 2.5.1.17). Catalysed by cob(I)alamin adenosyltransferase: HEAR0281; cob(I)alamin adenosyltransferase: cobO.
- IMP <=> GMP. IMP + Ammonia + NADP+ <=> GMP + NADPH + H+ (R01134, EC 1.7.1.7). Catalysed by GMP reductase: guaC (HEAR2601).
- Dimethylallyl diphosphate <=> tRNA containing 6-isopentenyladenosine. Dimethylallyl diphosphate + tRNA adenine <=> Diphosphate + tRNA containing 6-isopentenyladenosine (R01122, EC 2.5.1.75). Catalysed by tRNA dimethylallyltransferase: miaA (HEAR0405).
- 3-Methyl-2-oxobutanoic acid <=> L-Valine. L-Valine + Pyruvate <=> 3-Methyl-2-oxobutanoic acid + L-Alanine (R01215, EC 2.6.1.66). Catalysed by alanine-synthesizing transaminase: HEAR2151.
- D-Fructose 1-phosphate <=> Glycerone phosphate. D-Fructose 1-phosphate <=> Glycerone phosphate + D-Glyceraldehyde (R02568, EC 4.1.2.13). Catalysed by fructose-bisphosphate aldolase, class II: cbbA.
- D-Mannose <=> D-Mannose 6-phosphate. Protein N(pi)-phospho-L-histidine + D-Mannose <=> Protein histidine + D-Mannose 6-phosphate (R02630, EC 2.7.1.191). Catalysed by mannose PTS system EIIA component: HEAR0147.
- CTP <=> CMP. CTP + H2O <=> CMP + Diphosphate (R00515, EC 3.6.1.-). Catalysed by nucleoside triphosphate pyrophosphatase: HEAR0552.
- CMP <=> Cytosine. CMP + H2O <=> Cytosine + D-Ribose 5-phosphate (R00510, EC 3.2.2.10). Catalysed by pyrimidine/purine-5'-nucleotide nucleosidase: HEAR1695.
- CMP <=> Cytidine. CMP + H2O <=> Cytidine + Orthophosphate (R00511, EC 3.1.3.5). Catalysed by 5'-nucleotidase: HEAR0649, HEAR1476; 5'/3'-nucleotidase: surE.
- Cytidine <=> Cytosine. Cytidine + Orthophosphate <=> Cytosine + alpha-D-Ribose 1-phosphate (R02296, EC 2.4.2.2). Catalysed by purine/pyrimidine-nucleoside phosphorylase: HEAR0870.
- CDP <=> CMP. ATP + CMP <=> ADP + CDP (R00512, EC 2.7.4.25). Catalysed by CMP/dCMP kinase: cmk (HEAR2575).
- dCTP <=> dUTP. dCTP + H2O <=> dUTP + Ammonia (R02325, EC 3.5.4.13). Catalysed by dCTP deaminase: dcd (HEAR1080).
- dUDP <=> dUMP. ATP + dUMP <=> ADP + dUDP (R02098, EC 2.7.4.9). Catalysed by dTMP kinase: tmk.
- dUTP <=> UTP. UTP + Formate <=> dUTP + CO2 + H2O (R11635, EC 1.1.98.6). Catalysed by ribonucleoside-triphosphate reductase (formate): nrdD.
- CTP <=> dCTP. CTP + Formate <=> dCTP + CO2 + H2O (R11636, EC 1.1.98.6). Catalysed by ribonucleoside-triphosphate reductase (formate): nrdD.
- D-Lysine <=> 6-Amino-2-oxohexanoate. D-Lysine + 2-Oxo acid <=> 6-Amino-2-oxohexanoate + D-Amino acid (R02851, EC 2.6.1.21). Catalysed by D-alanine transaminase: HEAR3000.
- L-Serine <=> 5,10-Methylenetetrahydromethanopterin. L-Serine + 5,6,7,8-Tetrahydromethanopterin <=> 5,10-Methylenetetrahydromethanopterin + Glycine + H2O (R09099, EC 2.1.2.1). Catalysed by glycine hydroxymethyltransferase: glyA.
- D-Glycerate <=> 2-Hydroxy-3-oxopropanoate. D-Glycerate + NAD+ <=> 2-Hydroxy-3-oxopropanoate + NADH + H+ (R01745, EC 1.1.1.60). Catalysed by 2-hydroxy-3-oxopropionate reductase: HEAR0217, glxR (HEAR0334).
- D-Glycerate <=> 2-Hydroxy-3-oxopropanoate. D-Glycerate + NADP+ <=> 2-Hydroxy-3-oxopropanoate + NADPH + H+ (R01747, EC 1.1.1.60). Catalysed by 2-hydroxy-3-oxopropionate reductase: HEAR0217, glxR.
- N-Acetyl-D-glucosamine <=> N-Acetyl-alpha-D-glucosamine 1-phosphate. N-Acetyl-D-glucosamine + ATP <=> N-Acetyl-alpha-D-glucosamine 1-phosphate + ADP (R08968, EC 2.7.1.162, 2.7.1.-). Catalysed by N-acetylmuramate 1-kinase: HEAR0365.
- Chitobiose <=> N-Acetyl-D-glucosamine. Chitobiose + H2O <=> 2 N-Acetyl-D-glucosamine (R00022, EC 3.2.1.52). Catalysed by beta-N-acetylhexosaminidase: nagZ (HEAR2058).
- Uroporphyrinogen I <=> Coproporphyrinogen I. Uroporphyrinogen I <=> Coproporphyrinogen I + 4 CO2 (R04972, EC 4.1.1.37). Catalysed by uroporphyrinogen decarboxylase: hemE.
- Heme <=> Heme O. Heme + H2O + trans,trans-Farnesyl diphosphate <=> Heme O + Diphosphate (R07411, EC 2.5.1.141). Catalysed by heme o synthase: HEAR2910.
- Heme O <=> Heme A. Heme O + H2O + 2 Acceptor <=> Heme A + 2 Reduced acceptor (R07412, EC 1.17.99.9). Catalysed by heme a synthase: HEAR2911.
- Hydroxyproline <=> L-1-Pyrroline-3-hydroxy-5-carboxylate. Hydroxyproline + NAD+ <=> L-1-Pyrroline-3-hydroxy-5-carboxylate + NADH + H+ (R03291, EC 1.5.1.2). Catalysed by pyrroline-5-carboxylate reductase: proC.
- Hydroxyproline <=> L-1-Pyrroline-3-hydroxy-5-carboxylate. Hydroxyproline + NADP+ <=> L-1-Pyrroline-3-hydroxy-5-carboxylate + NADPH + H+ (R03293, EC 1.5.1.2). Catalysed by pyrroline-5-carboxylate reductase: proC.
- alpha-D-Ribose 1-phosphate <=> D-Ribose 5-phosphate (R01057, EC 5.4.2.2). Catalysed by phosphomannomutase / phosphoglucomutase: HEAR2721.
- UMP <=> UTP. UTP + H2O <=> UMP + Diphosphate (R00662, EC 3.6.1.-). Catalysed by nucleoside triphosphate pyrophosphatase: HEAR0552.
- UMP <=> Uridine. UMP + H2O <=> Uridine + Orthophosphate (R00963, EC 3.1.3.5). Catalysed by 5'-nucleotidase: HEAR0649, HEAR1476; 5'/3'-nucleotidase: surE.
- UMP <=> Uracil. UMP + Diphosphate <=> Uracil + 5-Phospho-alpha-D-ribose 1-diphosphate (R00966, EC 2.4.2.9). Catalysed by pyrimidine operon attenuation protein / uracil phosphoribosyltransferase: pyrR (HEAR2738).
- UMP <=> Uracil. UMP + H2O <=> Uracil + D-Ribose 5-phosphate (R12955, EC 3.2.2.10). Catalysed by pyrimidine/purine-5'-nucleotide nucleosidase: HEAR1695.
- Riboflavin <=> FMN. FMN + H2O <=> Riboflavin + Orthophosphate (R00548, EC 3.1.3.102). Catalysed by FMN hydrolase / 5-amino-6-(5-phospho-D-ribitylamino)uracil phosphatase: HEAR2653.
- Thiamin diphosphate <=> Thiamin monophosphate. Thiamin diphosphate + H2O <=> Thiamin monophosphate + Orthophosphate (R00615, EC 3.6.1.-). Catalysed by ribosome biogenesis GTPase / thiamine phosphate phosphatase: HEAR0873.
- Thiamin diphosphate <=> Thiamin triphosphate. Thiamin diphosphate + ADP <=> Thiamin triphosphate + AMP (R11319, EC 2.7.4.3). Catalysed by adenylate kinase: adk.
- Inositol 1-phosphate <=> myo-Inositol. Inositol 1-phosphate + H2O <=> myo-Inositol + Orthophosphate (R01185, EC 3.1.3.25). Catalysed by myo-inositol-1(or 4)-monophosphatase: suhB.
- Menaquinone <=> Menaquinol. Menaquinone + H+ + NADH <=> Menaquinol + NAD+ (R02964, EC 1.6.5.2). Catalysed by NAD(P)H dehydrogenase (quinone): HEAR1205.
- 2-Polyprenyl-6-methoxyphenol <=> 2-Polyprenyl-6-methoxy-1,4-benzoquinone. 2-Polyprenyl-6-methoxyphenol + Oxygen <=> 2-Polyprenyl-6-methoxy-1,4-benzoquinone + H2O (R08773, EC 1.14.13.-). Catalysed by 2-octaprenyl-6-methoxyphenol hydroxylase: ubiH.
- 2-Polyprenyl-6-methoxy-1,4-benzoquinone <=> 2-Polyprenyl-3-methyl-6-methoxy-1,4-benzoquinone. 2-Polyprenyl-6-methoxy-1,4-benzoquinone + S-Adenosyl-L-methionine <=> 2-Polyprenyl-3-methyl-6-methoxy-1,4-benzoquinone + S-Adenosyl-L-homocysteine (R08774). Catalysed by demethylmenaquinone methyltransferase / 2-methoxy-6-polyprenyl-1,4-benzoquinol methylase: ubiE.
- 2-Polyprenyl-3-methyl-6-methoxy-1,4-benzoquinone <=> 2-Polyprenyl-3-methyl-5-hydroxy-6-methoxy-1,4-benzoquinone. 2-Polyprenyl-3-methyl-6-methoxy-1,4-benzoquinone + Reduced acceptor + Oxygen <=> 2-Polyprenyl-3-methyl-5-hydroxy-6-methoxy-1,4-benzoquinone + Acceptor + H2O (R08775, EC 1.14.13.-). Catalysed by 3-demethoxyubiquinol 3-hydroxylase: HEAR0238.
- Links Ubiquinol and Ubiquinone. 2 Ubiquinol + Oxygen + 4 H+ <=> 2 Ubiquinone + 2 H2O + 4 H+ (R11325, EC 7.1.1.7). Catalysed by cytochrome bd ubiquinol oxidase subunit I: cydA (HEAR1374); cytochrome bd ubiquinol oxidase subunit II: cydB (HEAR1375).
- Links Ubiquinol and Ubiquinone. 2 Ubiquinol + Oxygen + 8 H+ <=> 2 Ubiquinone + 2 H2O + 8 H+ (R11335, EC 7.1.1.3). Catalysed by cytochrome o ubiquinol oxidase subunit II: cyoA (HEAR2702); cytochrome o ubiquinol oxidase subunit I: cyoB (HEAR2701).
- Carboxynorspermidine <=> Norspermidine. Carboxynorspermidine <=> Norspermidine + CO2 (R09082, EC 4.1.1.96). Catalysed by carboxynorspermidine decarboxylase: nspC (HEAR0832).
- meso-2,6-Diaminoheptanedioate <=> UDP-N-acetylmuramoyl-L-alanyl-gamma-D-glutamyl-meso-2,6-diaminopimelate. ATP + UDP-N-acetylmuramoyl-L-alanyl-D-glutamate + meso-2,6-Diaminoheptanedioate <=> ADP + Orthophosphate + UDP-N-acetylmuramoyl-L-alanyl-gamma-D-glutamyl-meso-2,6-diaminopimelate (R02788, EC 6.3.2.13). Catalysed by UDP-N-acetylmuramoyl-L-alanyl-D-glutamate--2,6-diaminopimelate ligase: murE (HEAR2816).
- UDP-N-acetylmuramoyl-L-alanyl-gamma-D-glutamyl-meso-2,6-diaminopimelate <=> UDP-N-acetylmuramoyl-L-alanyl-D-glutamyl-6-carboxy-L-lysyl-D-alanyl-D-alanine. ATP + UDP-N-acetylmuramoyl-L-alanyl-gamma-D-glutamyl-meso-2,6-diaminopimelate + D-Alanyl-D-alanine <=> ADP + Orthophosphate + UDP-N-acetylmuramoyl-L-alanyl-D-glutamyl-6-carboxy-L-lysyl-D-alanyl-D-alanine (R04617, EC 6.3.2.10). Catalysed by UDP-N-acetylmuramoyl-tripeptide--D-alanyl-D-alanine ligase: murF (HEAR2815).
- UDP-N-acetylmuramoyl-L-alanyl-D-glutamyl-6-carboxy-L-lysyl-D-alanyl-D-alanine <=> Undecaprenyl-diphospho-N-acetylmuramoyl-L-alanyl-D-glutamyl-meso-2,6-diaminopimeloyl-D-alanyl-D-alanine. UDP-N-acetylmuramoyl-L-alanyl-D-glutamyl-6-carboxy-L-lysyl-D-alanyl-D-alanine + di-trans,poly-cis-Undecaprenyl phosphate <=> UMP + Undecaprenyl-diphospho-N-acetylmuramoyl-L-alanyl-D-glutamyl-meso-2,6-diaminopimeloyl-D-alanyl-D-alanine (R05630, EC 2.7.8.13). Catalysed by phospho-N-acetylmuramoyl-pentapeptide-transferase: mraY (HEAR2814).
- Undecaprenyl-diphospho-N-acetylmuramoyl-L-alanyl-D-glutamyl-meso-2,6-diaminopimeloyl-D-alanyl-D-alanine <=> Undecaprenyl-diphospho-N-acetylmuramoyl-(N-acetylglucosamine)-L-alanyl-D-glutamyl-meso-2,6-diaminopimeloyl-D-alanyl-D-alanine. Undecaprenyl-diphospho-N-acetylmuramoyl-L-alanyl-D-glutamyl-meso-2,6-diaminopimeloyl-D-alanyl-D-alanine + UDP-N-acetyl-alpha-D-glucosamine <=> Undecaprenyl-diphospho-N-acetylmuramoyl-(N-acetylglucosamine)-L-alanyl-D-glutamyl-meso-2,6-diaminopimeloyl-D-alanyl-D-alanine + UDP (R05032, EC 2.4.1.227). Catalysed by UDP-N-acetylglucosamine--N-acetylmuramyl-(pentapeptide) pyrophosphoryl-undecaprenol N-acetylglucosamine transferase: murG (HEAR2811).
- Phenylacetyl-CoA <=> Phenylacetic acid. Phenylacetyl-CoA + H2O <=> Phenylacetic acid + CoA (R09840, EC 3.1.2.-). Catalysed by acyl-CoA thioesterase: HEAR1391.
- 3-Hydroxyanthranilate <=> Cinnavalininate. 2 3-Hydroxyanthranilate + 4 Oxygen <=> Cinnavalininate + 2 Superoxide + 2 Hydrogen peroxide + 2 H+ (R02670, EC 1.11.1.6). Catalysed by catalase: katA (HEAR1200).
- Nicotinate D-ribonucleotide <=> Nicotinate. Nicotinate D-ribonucleotide + Diphosphate + ADP + Orthophosphate <=> Nicotinate + 5-Phospho-alpha-D-ribose 1-diphosphate + ATP + H2O + H+ (R01724, EC 6.3.4.21). Catalysed by nicotinate phosphoribosyltransferase: pncB (HEAR0018).
- Nicotinate D-ribonucleotide <=> Nicotinate D-ribonucleoside. Nicotinate D-ribonucleotide + H2O <=> Nicotinate D-ribonucleoside + Orthophosphate (R03346, EC 3.1.3.5). Catalysed by 5'-nucleotidase: HEAR0649, HEAR1476; 5'/3'-nucleotidase: surE.
- NAD+ <=> NADP+. ATP + NAD+ <=> ADP + NADP+ (R00104, EC 2.7.1.23). Catalysed by NAD+ kinase: nadK (HEAR2652).
- NAD+ <=> NADP+. NADPH + NAD+ + H+ <=> NADP+ + NADH + H+ (R13176, EC 7.1.1.1). Catalysed by proton-translocating NAD(P)+ transhydrogenase subunit alpha: pntA (HEAR0329); proton-translocating NAD(P)+ transhydrogenase subunit beta: pntB (HEAR0330).
- dGDP <=> dGTP. dGTP + Pyruvate <=> dGDP + Phosphoenolpyruvate (R01858, EC 2.7.1.40). Catalysed by pyruvate kinase: pyk.
- dGDP <=> dGMP. ATP + dGMP <=> ADP + dGDP (R02090, EC 2.7.4.8). Catalysed by guanylate kinase: gmk.
- dCDP <=> dCMP. ATP + dCMP <=> ADP + dCDP (R01665, EC 2.7.4.25). Catalysed by CMP/dCMP kinase: cmk.
- L-Alanine <=> D-Alanine (R00401, EC 5.1.1.1). Catalysed by alanine racemase: dadX (HEAR1759).
- Formate <=> CO2. Formate + NAD+ <=> H+ + CO2 + NADH (R00519, EC 1.17.1.9). Catalysed by formate dehydrogenase: fdh (HEAR3442); formate dehydrogenase major subunit: fdhA1 (HEAR0358), HEAR1412, fdsA (HEAR3432); formate dehydrogenase iron-sulfur subunit: fdhB (HEAR1413), fdsB (HEAR3433); formate dehydrogenase subunit delta: fdsD (HEAR3430); formate dehydrogenase subunit gamma: HEAR1415, fdsG (HEAR3435); formate dehydrogenase beta subunit: HEAR0357.
- Formyl-CoA <=> Oxalyl-CoA. Oxalyl-CoA <=> Formyl-CoA + CO2 (R01908, EC 4.1.1.8). Catalysed by oxalyl-CoA decarboxylase: oxc (HEAR0353).
- Formyl-CoA + Oxalate <=> Oxalyl-CoA + Formate. Formyl-CoA + Oxalate <=> Formate + Oxalyl-CoA (R07290, EC 2.8.3.16). Catalysed by formyl-CoA transferase: frc1 (HEAR0354), frc2 (HEAR0355).
- D-Arginine <=> 5-Guanidino-2-oxopentanoate. D-Arginine + 2-Oxo acid <=> 5-Guanidino-2-oxopentanoate + D-Amino acid (R02924, EC 2.6.1.21). Catalysed by D-alanine transaminase: HEAR3000.
- Indole <=> L-Tryptophan. L-Serine + Indole <=> L-Tryptophan + H2O (R00674, EC 4.2.1.20). Catalysed by tryptophan synthase alpha chain: trpA; tryptophan synthase beta chain: trpB.
- Pyridoxal phosphate <=> Pyridoxamine phosphate. Pyridoxamine phosphate + H2O + Oxygen <=> Pyridoxal phosphate + Ammonia + Hydrogen peroxide (R00277, EC 1.4.3.5). Catalysed by pyridoxamine 5'-phosphate oxidase: pdxH.
- D-Glucono-1,5-lactone <=> D-Glucose. D-Glucose + Quinone <=> D-Glucono-1,5-lactone + Hydroquinone (R00305, EC 1.1.5.9). Catalysed by glucose dehydrogenase: HEAR2557.
- Thiamine <=> 5-(2-Hydroxyethyl)-4-methylthiazole + 4-Amino-5-hydroxymethyl-2-methylpyrimidine. Thiamine + H2O <=> 4-Amino-5-hydroxymethyl-2-methylpyrimidine + 5-(2-Hydroxyethyl)-4-methylthiazole + H+ (R02133, EC 3.5.99.2). Catalysed by thiaminase (transcriptional activator TenA): HEAR0909, HEAR0910.
- 4-Amino-5-aminomethyl-2-methylpyrimidine <=> 4-Amino-5-hydroxymethyl-2-methylpyrimidine. 4-Amino-5-aminomethyl-2-methylpyrimidine + H2O <=> 4-Amino-5-hydroxymethyl-2-methylpyrimidine + Ammonia (R09993, EC 3.5.99.2). Catalysed by thiaminase (transcriptional activator TenA): HEAR0909, HEAR0910.
- Thymine <=> Thymidine. Thymidine + Orthophosphate <=> Thymine + 2-Deoxy-D-ribose 1-phosphate (R01570, EC 2.4.2.2). Catalysed by purine/pyrimidine-nucleoside phosphorylase: HEAR0870.
- dTTP <=> dTMP. dTTP + H2O <=> dTMP + Diphosphate (R11323, EC 3.6.1.-). Catalysed by nucleoside triphosphate pyrophosphatase: HEAR0552.
- dTMP <=> Thymine. dTMP + H2O <=> Thymine + 2-Deoxy-D-ribose 1-phosphate (R12956, EC 3.2.2.10). Catalysed by pyrimidine/purine-5'-nucleotide nucleosidase: HEAR1695.
- Thymidine <=> dTMP. dTMP + H2O <=> Thymidine + Orthophosphate (R01569, EC 3.1.3.5). Catalysed by 5'-nucleotidase: HEAR0649, HEAR1476; 5'/3'-nucleotidase: surE.
- 7,8-Diaminononanoate <=> 8-Amino-7-(carboxyamino)nonanoate. 7,8-Diaminononanoate + CO2 <=> 8-Amino-7-(carboxyamino)nonanoate (R12933, EC 6.3.3.3). Catalysed by dethiobiotin synthetase: bioD.
- 3-Hydroxypimeloyl-CoA <=> 3-Oxopimeloyl-CoA. 3-Hydroxypimeloyl-CoA + NAD+ <=> 3-Oxopimeloyl-CoA + NADH + H+ (R05305, EC 1.1.1.35). Catalysed by 3-hydroxyacyl-CoA dehydrogenase: HEAR2837.
- 3-Oxopimeloyl-CoA <=> Glutaryl-CoA. 3-Oxopimeloyl-CoA + CoA <=> Glutaryl-CoA + Acetyl-CoA (R05586, EC 2.3.1.16). Catalysed by acetyl-CoA acyltransferase: fadA.
- Biotin <=> Biotinyl-5'-AMP. ATP + Biotin <=> Diphosphate + Biotinyl-5'-AMP (R01074, EC 6.3.4.15). Catalysed by BirA family transcriptional regulator, biotin operon repressor / biotin---[acetyl-CoA-carboxylase] ligase: HEAR2991.
- Biotinyl-5'-AMP <=> Holo-[carboxylase]. Biotinyl-5'-AMP + Apo-[carboxylase] <=> AMP + Holo-[carboxylase] (R05145, EC 6.3.4.15). Catalysed by BirA family transcriptional regulator, biotin operon repressor / biotin---[acetyl-CoA-carboxylase] ligase: HEAR2991.
- HCO3- <=> CO2. HCO3- + H+ <=> CO2 + H2O (R10092, EC 4.2.1.1). Catalysed by carbonic anhydrase: HEAR1076, HEAR2507, can (HEAR2644).
- 4a-Hydroxytetrahydrobiopterin <=> Dihydrobiopterin. 4a-Hydroxytetrahydrobiopterin <=> Dihydrobiopterin + H2O (R04734, EC 4.2.1.96). Catalysed by 4a-hydroxytetrahydrobiopterin dehydratase: HEAR0874.
- Tetrahydrobiopterin <=> 7,8-Dihydrobiopterin. Tetrahydrobiopterin + NADP+ <=> 7,8-Dihydrobiopterin + NADPH + H+ (R11765, EC 1.5.1.3). Catalysed by dihydrofolate reductase: folA.
- O-Acetyl-L-serine <=> S-Sulfo-L-cysteine. O-Acetyl-L-serine + Thiosulfate <=> S-Sulfo-L-cysteine + Acetate (R03132, EC 2.5.1.144). Catalysed by S-sulfo-L-cysteine synthase (O-acetyl-L-serine-dependent): cysM (HEAR2568).
- (S)-3-Sulfolactate <=> 3-Sulfopyruvate. (S)-3-Sulfolactate + NAD+ <=> 3-Sulfopyruvate + NADH + H+ (R05693, EC 1.1.1.310). Catalysed by (S)-sulfolactate dehydrogenase: HEAR3340.
- (2R)-3-Sulfolactate <=> 3-Sulfopyruvate. (2R)-3-Sulfolactate + NADP+ <=> 3-Sulfopyruvate + NADPH + H+ (R07137, EC 1.1.1.338). Catalysed by (2R)-3-sulfolactate dehydrogenase (NADP+): HEAR3341.
- (2R)-3-Sulfolactate <=> Pyruvate. (2R)-3-Sulfolactate <=> Pyruvate + HSO3- (R07633, EC 4.4.1.24). Catalysed by (2R)-sulfolactate sulfo-lyase subunit alpha: HEAR3336; (2R)-sulfolactate sulfo-lyase subunit beta: uxaA (HEAR3337).
- Ectoine <=> 5-Hydroxyectoine. Ectoine + 2-Oxoglutarate + Oxygen <=> 5-Hydroxyectoine + Succinate + CO2 (R08050, EC 1.14.11.55). Catalysed by ectoine hydroxylase: ectD (HEAR3377).
- Reduced FMN <=> Dimethylbenzimidazole. Reduced FMN + Oxygen <=> Dimethylbenzimidazole + D-Erythrose 4-phosphate + H2O (R09083, EC 1.13.11.79). Catalysed by 5,6-dimethylbenzimidazole synthase: HEAR0425.
- Reduced FMN <=> Prenylated FMNH2. Dimethylallyl phosphate + Reduced FMN <=> Prenylated FMNH2 + Orthophosphate (R11225, EC 2.5.1.129). Catalysed by flavin prenyltransferase: ubiX.
